Pathway: Dioxin degradation - Mycobacterium tuberculosis CDC1551
KEGG pathway mtc00621
Organism: Mycobacterium tuberculosis CDC1551 (Prokaryotes > Bacteria > Actinomycetota > Mycobacterium)
Derived from the reference map by orthology, which does not show that the pathway is active here.
Class: Metabolism > Xenobiotics biodegradation and metabolism

[Reactions]
* 2-Hydroxy-2,4-pentadienoate => 4-Hydroxy-2-oxopentanoate. 2-Hydroxy-2,4-pentadienoate + H2O <=> 4-Hydroxy-2-oxopentanoate (R02601, EC 4.2.1.80). Catalysed by 2-keto-4-pentenoate hydratase: mhpD (MT3640).
* 4-Hydroxy-2-oxopentanoate => Pyruvate + Acetaldehyde. Acetaldehyde + Pyruvate <=> 4-Hydroxy-2-oxopentanoate (R00750, EC 4.1.3.39). Catalysed by 4-hydroxy 2-oxovalerate aldolase: bphI-1 (MT3575), bphI-2 (MT3638).
* Acetaldehyde => Acetyl-CoA. Acetaldehyde + CoA + NAD+ <=> Acetyl-CoA + NADH + H+ (R00228, EC 1.2.1.10). Catalysed by acetaldehyde dehydrogenase: mhpF (MT3639).
